Threonine and Lysine Metabolism in an organism or community that the file does not name
Subsystem of SRR9275106.asm1 (Gibbons-Lab/2021_microbiome_course_data), a genome-scale metabolic model of an organism or community that the file does not name. It holds 16 reactions and 19 genes.
The model file names no subsystems; reactions are grouped by the subsystem or pathway that their identifiers have in BiGG, VMH, KEGG or MetaCyc, so a group may be only a fragment of its pathway.

reaction | equation | compartment | EC | gene rule | PMID
Aspartate kinase | L-Aspartate + ATP <-> 4-Phospho-L-aspartate + ADP | cytosol | 2.7.2.4 | k141_70_42 or k141_9_10 | -
Aspartate-semialdehyde dehydrogenase | L-Aspartate 4-semialdehyde + Nicotinamide adenine dinucleotide phosphate + Phosphate <-> 4-Phospho-L-aspartate + H+ + Nicotinamide adenine dinucleotide phosphate - reduced | cytosol | 1.2.1.11 | k141_9_8 | -
L-allo-threonine dehydrogenase | L-Allo-threonine + Nicotinamide adenine dinucleotide phosphate <-> L-2-Amino-3-oxobutanoate + H+ + Nicotinamide adenine dinucleotide phosphate - reduced | cytosol | 1.1.1.381 | - | -
Homoserine dehydrogenase (NADPH) | L-Homoserine + Nicotinamide adenine dinucleotide phosphate <-> L-Aspartate 4-semialdehyde + H+ + Nicotinamide adenine dinucleotide phosphate - reduced | cytosol | 1.1.1.3 | k141_67_82 or k141_9_10 | -
Dihydrodipicolinate synthase | L-Aspartate 4-semialdehyde + Pyruvate -> 2,3-Dihydrodipicolinate + 2 H2O + H+ | cytosol | - | k141_26_8 | -
Dihydrodipicolinate reductase (NADPH) | 2,3-Dihydrodipicolinate + H+ + Nicotinamide adenine dinucleotide phosphate - reduced -> Nicotinamide adenine dinucleotide phosphate + 2,3,4,5-Tetrahydrodipicolinate | cytosol | 1.3.1.26 | k141_26_14 | -
Tetrahydrodipicolinate succinylase | H2O + Succinyl-CoA + 2,3,4,5-Tetrahydrodipicolinate -> Coenzyme A + N-Succinyl-2-L-amino-6-oxoheptanedioate | cytosol | 2.3.1.117 | k141_69_91 | -
Succinyldiaminopimelate transaminase | 2-Oxoglutarate + N-Succinyl-LL-2,6-diaminoheptanedioate <-> L-Glutamate + N-Succinyl-2-L-amino-6-oxoheptanedioate | cytosol | 2.6.1.17 | k141_59_200 or k141_63_76 or k141_65_128 or k141_65_74 | -
Homoserine kinase | ATP + L-Homoserine -> ADP + H+ + O-Phospho-L-homoserine | cytosol | 2.7.1.39 | k141_67_83 | -
Threonine synthase | H2O + O-Phospho-L-homoserine -> Phosphate + L-Threonine | cytosol | 4.2.3.1 | k141_59_169 | -
Threonine aldolase | L-Threonine -> Acetaldehyde + Glycine | cytosol | 4.1.2.48, 4.1.2.5 | k141_59_168 or k141_69_28 | -
Phospho-L-threonine phosphatase (periplasmic) | H2O + L-Threonine O-3-phosphate -> Phosphate + L-Threonine | periplasm | 3.1.3 | k141_53_39 | -
Succinyl-diaminopimelate desuccinylase | H2O + N-Succinyl-LL-2,6-diaminoheptanedioate -> LL-2,6-Diaminoheptanedioate + Succinate | cytosol | 3.5.1.18 | k141_65_68 | -
Diaminopimelate epimerase | LL-2,6-Diaminoheptanedioate <-> Meso-2,6-Diaminoheptanedioate | cytosol | 5.1.1.7 | k141_63_10 | -
Diaminopimelate decarboxylase | Meso-2,6-Diaminoheptanedioate + H+ -> CO2 + L-Lysine | cytosol | 4.1.1.20 | k141_67_81 | -
L-allo-Threonine Aldolase | L-Allo-threonine -> Acetaldehyde + Glycine | cytosol | - | k141_59_168 | -